One subsystem of SRR22360825_bin.2 (ParkinsonLab/Chicken_microbiome), a genome-scale metabolic model of an organism or community that the file does not name: 4 reactions and 3 genes.

reaction | equation | compartment | EC | gene rule | PMID
Orotidine-5'-phosphate:diphosphate phospho-alpha-D-ribosyl-transferase | PRPP + Orotate -> H+ + PPi + Orotidylic acid | cytosol | 2.4.2.10 | k141_14747_4616_5275 | -
orotidine-5'-phosphate carboxy-lyase (UMP-forming) | H+ + Orotidylic acid -> UMP + CO2 | cytosol | 4.1.1.23 | k141_14747_1989_2804 | -
(S)-Dihydroorotate amidohydrolase | H2O + S-Dihydroorotate <-> H+ + N-Carbamoyl-L-aspartate | cytosol | 3.5.2.3 | k141_14747_558_1820 | -
5-fluorouridine monophosphate:diphosphate phospho-alpha-D-ribosyl-transferase | PRPP + 5-FU -> PPi + 5-Fluorouridine monophosphate | cytosol | 2.4.2.10 | k141_14747_4616_5275 | -

Genes: k141_14747_1989_2804, k141_14747_4616_5275, k141_14747_558_1820

Subsystem: UMP biosynthesis II